One subsystem of SRR9205931.asm1 (Gibbons-Lab/2021_microbiome_course_data), a genome-scale metabolic model of an organism or community that the file does not name: 3 reactions and 4 genes.
The model file names no subsystems; reactions are grouped by the subsystem or pathway that their identifiers have in BiGG, VMH, KEGG or MetaCyc, so a group may be only a fragment of its pathway.

reaction | equation | compartment | EC | gene rule | PMID
Acid phosphatase (FMN) | FMN C17H19N4O9P + H2O -> Phosphate + Riboflavin C17H20N4O6 | cytosol | 3.1.3.102, 3.1.3.2 | k141_71_180 or k141_73_146 | -
GTP cyclohydrolase II | GTP + 3 H2O -> 2 5 Diamino 6 hydroxy 4 5 phosphoribosylamino pyrimidine + Formate + 2 H+ + Diphosphate | cytosol | - | k141_18_25 | -
Diaminohydroxyphosphoribosylaminopyrimidine deaminase | 2 5 Diamino 6 hydroxy 4 5 phosphoribosylamino pyrimidine + H2O + H+ -> 5-Amino-6-(5'-phosphoribosylamino)uracil + Ammonium | cytosol | - | k141_40_96 | -

Subsystem: Riboflavin metabolism